A KEGG organism pathway
Organism: Rhodococcoides fascians PBTS 2 (Prokaryotes > Bacteria > Actinomycetota > Rhodococcoides)
Derived from the reference map by orthology, which does not show that the pathway is active here.

## Reaction sequence 1 (genes listed for only part of it)
1. CO2 + D-Ribulose 1,5-bisphosphate => 3-Phospho-D-glycerate. Reaction R00024. No gene is listed for this step.
2. 3-Phospho-D-glycerate => 3-Phospho-D-glyceroyl phosphate. ATP + 3-Phospho-D-glycerate <=> ADP + 3-Phospho-D-glyceroyl phosphate (R01512, EC 2.7.2.3). Catalysed by phosphoglycerate kinase: pgk (A3Q41_03917).
3. 3-Phospho-D-glyceroyl phosphate => D-Glyceraldehyde 3-phosphate. D-Glyceraldehyde 3-phosphate + Orthophosphate + NAD+ <=> 3-Phospho-D-glyceroyl phosphate + NADH + H+ (R01061, EC 1.2.1.12). Catalysed by glyceraldehyde 3-phosphate dehydrogenase (phosphorylating): gapA (A3Q41_03916).
4. D-Glyceraldehyde 3-phosphate <=> Glycerone phosphate (R01015, EC 5.3.1.1). Catalysed by triosephosphate isomerase (TIM): tpiA (A3Q41_03918).
5. D-Glyceraldehyde 3-phosphate + Glycerone phosphate => D-Fructose 1,6-bisphosphate. D-Fructose 1,6-bisphosphate <=> Glycerone phosphate + D-Glyceraldehyde 3-phosphate (R01068, EC 4.1.2.13). Catalysed by fructose-bisphosphate aldolase, class II: fba_1 (A3Q41_00784), fba_2 (A3Q41_02438).
6. D-Fructose 1,6-bisphosphate => D-Fructose 6-phosphate. D-Fructose 1,6-bisphosphate + H2O <=> D-Fructose 6-phosphate + Orthophosphate (R00762, EC 3.1.3.11). Catalysed by fructose-1,6-bisphosphatase II: glpX (A3Q41_00306).
7. D-Fructose 6-phosphate + D-Glyceraldehyde 3-phosphate <=> D-Erythrose 4-phosphate + D-Xylulose 5-phosphate (R01067, EC 2.2.1.1). Catalysed by transketolase: fas2 (A3Q41_01644), tkt (A3Q41_03925).
8. D-Erythrose 4-phosphate + Glycerone phosphate => Sedoheptulose 1,7-bisphosphate. Sedoheptulose 1,7-bisphosphate <=> Glycerone phosphate + D-Erythrose 4-phosphate (R01829, EC 4.1.2.13). Catalysed by fructose-bisphosphate aldolase, class II: fba_1, fba_2.
9. From the product of step 7: D-Erythrose 4-phosphate + D-Fructose 6-phosphate => Sedoheptulose 7-phosphate + D-Glyceraldehyde 3-phosphate. Sedoheptulose 7-phosphate + D-Glyceraldehyde 3-phosphate <=> D-Erythrose 4-phosphate + D-Fructose 6-phosphate (R08575, EC 2.2.1.2). Catalysed by transaldolase: tal (A3Q41_03924).
10. From the product of step 8: Sedoheptulose 1,7-bisphosphate => Sedoheptulose 7-phosphate. Reaction R01845. No gene is listed for this step.
11. Sedoheptulose 7-phosphate + D-Glyceraldehyde 3-phosphate <=> D-Ribose 5-phosphate + D-Xylulose 5-phosphate (R01641, EC 2.2.1.1). Catalysed by transketolase: fas2, tkt.
12. D-Ribose 5-phosphate <=> D-Ribulose 5-phosphate (R01056, EC 5.3.1.6). Catalysed by ribose 5-phosphate isomerase B: rpiB (A3Q41_04538).
13. From the product of step 11: D-Xylulose 5-phosphate => D-Ribulose 5-phosphate. D-Ribulose 5-phosphate <=> D-Xylulose 5-phosphate (R01529, EC 5.1.3.1). Catalysed by ribulose-phosphate 3-epimerase: rpe (A3Q41_03906).
14. D-Ribulose 5-phosphate => D-Ribulose 1,5-bisphosphate. Reaction R01523. No gene is listed for this step.

## Further reactions
- Phosphoenolpyruvate => Oxaloacetate. Orthophosphate + Oxaloacetate <=> H2O + Phosphoenolpyruvate + CO2 (R00345, EC 4.1.1.31). Catalysed by phosphoenolpyruvate carboxylase: ppc (A3Q41_03920).

Name of this pathway: Carbon fixation in photosynthetic organisms - Rhodococcoides fascians PBTS 2
KEGG pathway rhs00710
Class: Metabolism > Energy metabolism
